# Cardiolipin Biosynthesis CL(i-12:0/i-13:0/a-21:0/a-13:0) (SMP0051459, PW052367)

Organism: Homo sapiens
Category: Disease

## Summary
Cardiolipin (CL) is an important component of the inner mitochondrial membrane where it constitutes about 20% of the total lipid composition. It is essential for the optimal function of numerous enzymes that are involved in mitochondrial energy metabolism. (Wikipedia) Cardiolipin biosynthesis occurs mainly in the mitochondria, but there also exists an alternative synthesis route for CDP-diacylglycerol that takes place in the endoplasmic reticulum. This second route may supplement this pathway. All membrane-localized enzymes are coloured dark green in the image. First, dihydroxyacetone phosphate (or glycerone phosphate) from glycolysis is used by the cytosolic enzyme glycerol-3-phosphate dehydrogenase [NAD(+)] to synthesize sn-glycerol 3-phosphate. Second, the mitochondrial outer membrane enzyme glycerol-3-phosphate acyltransferase esterifies an acyl-group to the sn-1 position of sn-glycerol 3-phosphate to form 1-acyl-sn-glycerol 3-phosphate (lysophosphatidic acid or LPA). Third, the enzyme 1-acyl-sn-glycerol-3-phosphate acyltransferase converts LPA into phosphatidic acid (PA or 1,2-diacyl-sn-glycerol 3-phosphate) by esterifying an acyl-group to the sn-2 position of the glycerol backbone. PA is then transferred to the inner mitochondrial membrane to continue cardiolipin synthesis. Fourth, magnesium-dependent phosphatidate cytidylyltransferase catalyzes the conversion of PA into CDP-diacylglycerol. Fifth, CDP-diacylglycerol--glycerol-3-phosphate 3-phosphatidyltransferase synthesizes phosphatidylglycerophosphate (PGP). Sixth, phosphatidylglycerophosphatase and protein-tyrosine phosphatase dephosphorylates PGP to form phosphatidylglycerol (PG). Last, cardiolipin synthase catalyzes the synthesis of cardiolipin by transferring a phosphatidyl group from a second CDP-diacylglycerol to PG. It requires a divalent metal cation cofactor. Newly synthesized cardiolipins undergo remodeling, a process carried out by the enzyme tafazzin. A mutated tafazzin gene disrupts this post-synthetic remodeling and causes Barth syndrome (BTHS), an X-linked human disease (PMID: 16973164). BTHS patients seem to lack acyl specificity and consequently, many potential cardiolipin species can exist (PMID: 16226238).

## Proteins
Phosphatidate cytidylyltransferase 2 (CDS2, O95674); Cardiolipin synthase (CRLS1, Q9UJA2); CDP-diacylglycerol--glycerol-3-phosphate 3-phosphatidyltransferase, mitochondrial (PGS1, Q32NB8); Glycerol-3-phosphate acyltransferase 1, mitochondrial (GPAM, Q9HCL2); Glycerol-3-phosphate dehydrogenase [NAD(+)], cytoplasmic (GPD1, P21695); Phosphatidylglycerophosphatase and protein-tyrosine phosphatase 1 (PTPMT1, Q8WUK0); 1-acyl-sn-glycerol-3-phosphate acyltransferase epsilon (AGPAT5, Q9NUQ2)

## Metabolites
CDP-DG(a-21:0/a-13:0); CDP-DG(i-12:0/i-13:0); CL(i-12:0/i-13:0/a-21:0/a-13:0); Coenzyme A; Cytidine monophosphate; Cytidine triphosphate; Dihydroxyacetone phosphate; Glycerol 3-phosphate; Hydrogen Ion; Isododecanoyl-CoA; Isotridecanoyl-CoA; LPA(i-12:0/0:0); NAD; NADH; PA(i-12:0/i-13:0); PG(i-12:0/i-13:0); PGP(i-12:0/i-13:0); Phosphate; Pyrophosphate; Water

## Steps
1. NADH + Dihydroxyacetone phosphate + Hydrogen Ion => NAD + Glycerol 3-phosphate; enzyme: Glycerol-3-phosphate dehydrogenase [NAD(+)], cytoplasmic (GPD1)
2. Isododecanoyl-CoA + Glycerol 3-phosphate => Coenzyme A + LPA(i-12:0/0:0); enzyme: Glycerol-3-phosphate acyltransferase 1, mitochondrial (GPAM)
3. LPA(i-12:0/0:0) + Isotridecanoyl-CoA => PA(i-12:0/i-13:0) + Coenzyme A; enzyme: 1-acyl-sn-glycerol-3-phosphate acyltransferase epsilon (AGPAT5)
4. PA(i-12:0/i-13:0) + Cytidine triphosphate => Pyrophosphate + CDP-DG(i-12:0/i-13:0); enzyme: Phosphatidate cytidylyltransferase 2 (CDS2); EC 2.7.7.41
5. CDP-DG(i-12:0/i-13:0) + Glycerol 3-phosphate => Cytidine monophosphate + PGP(i-12:0/i-13:0); enzyme: CDP-diacylglycerol--glycerol-3-phosphate 3-phosphatidyltransferase, mitochondrial (PGS1); EC 2.7.8.5
6. Water + PGP(i-12:0/i-13:0) => PG(i-12:0/i-13:0) + Phosphate; enzyme: Phosphatidylglycerophosphatase and protein-tyrosine phosphatase 1 (PTPMT1)
7. PG(i-12:0/i-13:0) + CDP-DG(a-21:0/a-13:0) => Cytidine monophosphate + CL(i-12:0/i-13:0/a-21:0/a-13:0); enzyme: Cardiolipin synthase (CRLS1)

## Linked pathways
Glycolysis via Dihydroxyacetone phosphate

## References
PMID 16678169, PMID 21173190, PMID 22409430, PMID 18238778, PMID 16460752, PMID 24549054, PMID 7772607, PMID 14702039, PMID 17974005